Reactions with no subsystem in Thermincola potens (strain JR) (part 1 of 4)
Subsystem of Path2Models BMID000000141708, a genome-scale metabolic model of Thermincola potens (strain JR). It holds 529 reactions and 382 genes.

1. Coenzyme B:coenzyme M:methanophenazine oxidoreductase, EC 1.8.98.1
   coenzyme M + Coenzyme B <-> CoM-S-S-CoB(4-)  (intracellular)
   Genes: TherJR_1776 or TherJR_1954 or TherJR_1777 or TherJR_1955 or TherJR_0937 or TherJR_1953

2. MNXR8196_i, EC 1.8.98.1
   methanophenazine + coenzyme M + coenzyme B(3-) <-> CoM-S-S-CoB(4-) + dihydromethanophenazine  (intracellular)
   Genes: MetaCyc_GHIM_1818_MONOMER or MetaCyc_GHIM_1998_MONOMER or MetaCyc_GHIM_1817_MONOMER or MetaCyc_GHIM_1997_MONOMER

3. hydrogen:2-(2,3-dihydropentaprenyloxy)phenazine oxidoreductase, EC 1.12.2.-, 1.12.98.3
   methanophenazine + H2 <-> dihydromethanophenazine  (intracellular)
   Genes: MetaCyc_GHIM_965_MONOMER or MetaCyc_GHIM_1203_MONOMER or MetaCyc_GHIM_1995_MONOMER

4. R07464
   4-methyl-5-(2-phosphonatooxyethyl)thiazole(2-) <-> C15815 + 1-deoxy-D-xylulose 5-phosphate(2-) + L-tyrosine zwitterion  (intracellular)
   Genes: TherJR_3006

5. RXN-14007
   1-methylthio-xylulose 5-phosphate: C6H11O7PS + 2 H(+) <-> 1-deoxy-D-xylulose 5-phosphate(2-) + methanethiol  (intracellular)

6. O-acetyl-L-homoserine:methanethiol 3-amino-3-carboxypropyltransferase, EC 2.5.1.49, 4.2.99.10
   H(+) + acetate + L-methionine zwitterion <-> methanethiol + O-acetyl-L-homoserine zwitterion  (intracellular)
   Genes: MetaCyc_GHIM_2274_MONOMER or MetaCyc_GHIM_2318_MONOMER

7. MNXR24802_i, EC 2.8.1.10
   2-iminoacetate + 1-deoxy-D-xylulose 5-phosphate(2-) + a thiocarboxy-adenylated-[ThiS-Protein] <-> a ThiS sulfur-carrier protein + 2 H2O + (R,Z)- 2-(2-carboxy-4-methylthiazol-5(2H)-ylidene)ethyl phosphate  (intracellular)

8. MNXR24017_i, EC 2.7.7.73
   diphosphate(3-) + a carboxy-adenylated-[ThiS sulfur-carrier protein] <-> a ThiS sulfur-carrier protein + ATP  (intracellular)

9. MNXR62641_i, EC 2.5.1.3
   2 H(+) + 2-Methyl-4-amino-5-hydroxymethylpyrimidine diphosphate + (R,Z)- 2-(2-carboxy-4-methylthiazol-5(2H)-ylidene)ethyl phosphate <-> diphosphate(3-) + CO(2) + thiamine(1+) monophosphate(2-)  (intracellular)
   Genes: MetaCyc_GHIM_1484_MONOMER

10. 2-Oxoglutarate dehydrogenase complex, EC 1.2.1.52, 1.2.4.2, 1.8.1.4, 2.3.1.61
   CoA + 2-oxoglutarate + NAD(+) <-> NADH(2-) + CO(2) + succinyl-CoA(5-)  (intracellular)
   Genes: TherJR_0076 or TherJR_0077 or TherJR_0078 or TherJR_0079 or TherJR_1676 or TherJR_1677 or TherJR_1678 or TherJR_1679

11. 2-oxoglutarate:[dihydrolipoyllysine-residue succinyltransferase]-lipoyllysine 2-oxidoreductase (decarboxylating, acceptor-succinylating), EC 1.2.4.2
   2 H(+) + 2-oxoglutarate + Enzyme N6-(lipoyl)lysine <-> CO(2) + [Dihydrolipoyllysine-residue succinyltransferase] S-succinyldihydrolipoyllysine  (intracellular)
   Genes: TherJR_0076 or TherJR_0077 or TherJR_0078 or TherJR_0079 or TherJR_1676 or TherJR_1677 or TherJR_1678 or TherJR_1679

12. R09094
   H(+) + formate <-> CO(2) + H2  (intracellular)
   Genes: TherJR_0670 or TherJR_0744 or TherJR_0769 or TherJR_0770 or TherJR_0942 or TherJR_1635 or TherJR_1818 or TherJR_1819 or TherJR_1820 or TherJR_2235 or MetaCyc_GHIM_695_MONOMER

13. RXN-13158.c, EC 1.1.1.85
   NAD(+) + (2R,3S)-3-isopropylmalate(2-) <-> NADH(2-) + CO(2) + 4-methyl-2-oxopentanoate  (intracellular)
   Genes: TherJR_0366 or MetaCyc_GHIM_391_MONOMER

14. MNXR37790_i
   a 3-oxo-petroslinoyl-[acp] + CO(2) + holo-[acyl-carrier protein] <-> a Δ4-hexadecenoyl-[acp] + a malonyl-[acp]  (intracellular)

15. MNXR62017_i, EC 2.3.1.39
   H(+) + holo-[acyl-carrier protein] + malonyl-CoA <-> CoA + a malonyl-[acp]  (intracellular)
   Genes: MetaCyc_GHIM_2119_MONOMER

16. MNXR37931_i
   a cis-Δ3-decenoyl-[acp] + a malonyl-[acp] <-> a 3-oxo-cis-Δ5-dodecenoyl-[acp] + CO(2) + holo-[acyl-carrier protein]  (intracellular)
   Genes: MetaCyc_GHIM_2115_MONOMER

17. MNXR24130_i, EC 1.1.1.100
   H(+) + a 3-oxo-cis-Δ5-dodecenoyl-[acp] + NADPH <-> a 3R-hydroxy cis Δ5-dodecenoyl-[acp] + NADP(+)  (intracellular)
   Genes: MetaCyc_GHIM_2118_MONOMER

18. MNXR24131_i, EC 4.2.1.59
   a trans-Δ3-cis-Δ5-dodecenoyl-[acp] + H2O <-> a 3R-hydroxy cis Δ5-dodecenoyl-[acp]  (intracellular)
   Genes: MetaCyc_GHIM_2886_MONOMER

19. MNXR20331_i, EC 1.3.1.10
   H(+) + a trans-2-enoyl-[acyl-carrier protein] + NADPH <-> NADP(+) + a 2,3,4-saturated fatty acyl-[acp]  (intracellular)

20. MNXR63931_i, EC 2.3.1.51
   a 1,2-diacylglycerol-3-phosphate + holo-[acyl-carrier protein] <-> 1-acyl-sn-glycerol 3-phosphate + a 2,3,4-saturated fatty acyl-[acp]  (intracellular)

21. acyl-ACP:1-acyl-sn-glycerol-3-phosphate 2-O-acyltransferase, EC 2.3.1.51
   a 1,2-diacylglycerol-3-phosphate + holo-[acyl-carrier protein] <-> 1-acyl-sn-glycerol 3-phosphate + acyl-[acyl-carrier protein]  (intracellular)
   Genes: MetaCyc_GHIM_1632_MONOMER

22. MNXR63417_i, EC 3.1.2.14
   H2O + acyl-[acyl-carrier protein] <-> fatty acid anion + holo-[acyl-carrier protein]  (intracellular)
   Genes: MetaCyc_GHIM_2450_MONOMER

23. aldehyde:NADP+ oxidoreductase, EC 1.2.1.4, 1.2.1.5
   H2O + aldehyde + NADP(+) <-> 2 H(+) + NADPH + fatty acid anion  (intracellular)
   Genes: MetaCyc_GHIM_655_MONOMER

24. aldehyde:ferredoxin oxidoreductase, EC 1.2.7.5
   3 H(+) + 2 reduced ferredoxin + fatty acid anion <-> 2 oxidized ferredoxin + H2O + aldehyde  (intracellular)
   Genes: MetaCyc_GHIM_881_MONOMER or MetaCyc_GHIM_2312_MONOMER or MetaCyc_GHIM_2554_MONOMER or MetaCyc_GHIM_2560_MONOMER

25. hydrogen:ferredoxin oxidoreductase, EC 1.12.7.2, 1.12.99.-
   2 H(+) + reduced ferredoxin <-> oxidized ferredoxin + H2  (intracellular)
   Genes: MetaCyc_GHIM_370_MONOMER or MetaCyc_GHIM_2139_MONOMER

26. 3-(indol-3-yl)pyruvate:ferredoxin oxidoreductase (decarboxylating,CoA-indole-acetylating), EC 1.2.7.8
   CO(2) + reduced ferredoxin + indol-3-ylacetyl-CoA(4-) <-> CoA + oxidized ferredoxin + 3-(indol-3-yl)pyruvate  (intracellular)
   Genes: MetaCyc_GHIM_2463_MONOMER or MetaCyc_GHIM_2990_MONOMER or MetaCyc_GHIM_2991_MONOMER

27. hydrogen:NAD+, ferredoxin oxidoreductase, EC 1.12.1.4
   5 H(+) + NADH(2-) + 2 reduced ferredoxin <-> 2 oxidized ferredoxin + NAD(+) + 2 H2  (intracellular)
   Genes: MetaCyc_GHIM_370_MONOMER

28. MNXR57132_i, EC 1.2.7.4
   H(+) + CO(2) + reduced ferredoxin <-> oxidized ferredoxin + H2O + carbon monoxide  (intracellular)
   Genes: MetaCyc_GHIM_1197_MONOMER

29. MNXR58298_i, EC 1.2.99.2
   H2O + carbon monoxide + an oxidized electron acceptor <-> CO(2) + AH2  (intracellular)
   Genes: MetaCyc_GHIM_1980_MONOMER or MetaCyc_GHIM_2192_MONOMER or MetaCyc_GHIM_3025_MONOMER

30. succinate:acceptor oxidoreductase, EC 1.3.99.1
   AH2 + fumarate(2-) <-> succinate(2-) + an oxidized electron acceptor  (intracellular)
   Genes: TherJR_0234 or MetaCyc_GHIM_253_MONOMER

31. MNXR63485_i, EC 1.97.1.3
   AH2 + poly(sulfide) macromolecule <-> poly(sulfide) macromolecule + hydrogen sulfide + an oxidized electron acceptor  (intracellular)
   Genes: MetaCyc_GHIM_792_MONOMER or MetaCyc_GHIM_796_MONOMER

32. MNXR37787_i
   H(+) + poly(sulfide) macromolecule <-> elemental sulfur + hydrogen sulfide  (intracellular)

33. MNXR24790_i
   elemental sulfur + glutathione <-> S-sulfanylglutathionate(1-)  (intracellular)

34. MNXR37333_i
   2 H(+) + 2 S-sulfanylglutathionate(1-) <-> bisorganyltrisulfane + hydrogen sulfide  (intracellular)

35. hydrogen:(acceptor) oxidoreductase, EC 1.12.1.2, 1.12.2.1, 1.12.99.6
   AH2 <-> an oxidized electron acceptor + H2  (intracellular)
   Genes: MetaCyc_GHIM_279_MONOMER or MetaCyc_GHIM_370_MONOMER or MetaCyc_GHIM_3054_MONOMER or MetaCyc_GHIM_277_MONOMER or MetaCyc_GHIM_368_MONOMER or MetaCyc_GHIM_788_MONOMER or MetaCyc_GHIM_3057_MONOMER

36. NADPH:acceptor oxidoreductase, EC 1.6.99.1, 1.6.99.6
   H(+) + NADPH + an oxidized electron acceptor <-> AH2 + NADP(+)  (intracellular)
   Genes: MetaCyc_GHIM_1309_MONOMER

37. NADH:acceptor oxidoreductase, EC 1.6.99.3, 1.6.99.5
   H(+) + NADH(2-) + an oxidized electron acceptor <-> AH2 + NAD(+)  (intracellular)
   Genes: MetaCyc_GHIM_764_MONOMER or MetaCyc_GHIM_2077_MONOMER or MetaCyc_GHIM_765_MONOMER or MetaCyc_GHIM_1044_MONOMER or MetaCyc_GHIM_2074_MONOMER or MetaCyc_GHIM_2078_MONOMER or MetaCyc_GHIM_2079_MONOMER or MetaCyc_GHIM_2081_MONOMER or MetaCyc_GHIM_2604_MONOMER or MetaCyc_GHIM_3028_MONOMER

38. MNXR62680_i, EC 1.3.99.-
   AH2 + (2E)-3-[(3aS,4S,5R,7aS)-5-hydroxy-7a-methyl-1-oxo-octahydro-1H-inden-4-yl]prop-2-enoyl-CoA <-> 5-hydroxy-3-[(3aS,4S,5R,7aS)-7a-methyl-1,5-dioxo-octahydro-1H-inden-4-yl]propanoyl-CoA + an oxidized electron acceptor  (intracellular)

39. MNXR22342_i, EC 1.1.1.145
   H(+) + NADPH + 3-[(3aS,4S,7aS)-7a-methyl-1,5-dioxo-octahydro-1H-inden-4-yl]propanoyl-CoA <-> 5-hydroxy-3-[(3aS,4S,5R,7aS)-7a-methyl-1,5-dioxo-octahydro-1H-inden-4-yl]propanoyl-CoA + NADP(+)  (intracellular)

40. MNXR64079_i, EC 1.1.1.100
   H(+) + a cis,cis-delta17,29-3-oxo-C48:2-[acp] + NADPH <-> a cis,cis-delta17,29-3-hydroxyC48:2-[acp] + NADP(+)  (intracellular)
   Genes: MetaCyc_GHIM_2118_MONOMER

41. MNXR64035_i, EC 1.1.1.100
   H(+) + a cis-delta9-3-oxo-C28:1-[acp] + NADPH <-> a cis-delta9-3-hydroxyC28:1-[acp] + NADP(+)  (intracellular)
   Genes: MetaCyc_GHIM_2118_MONOMER

42. MNXR64021_i, EC 1.1.1.100
   H(+) + a cis-delta11-3-oxo-C30:1-[acp] + NADPH <-> a cis-delta11-3-hydroxyC30:1-[acp] + NADP(+)  (intracellular)
   Genes: MetaCyc_GHIM_2118_MONOMER

43. MNXR23882_i, EC 1.1.1.100
   H(+) + NADPH + a 3-oxo-palmitoyl-[acp] <-> an (R)-3-hydroxypalmitoyl-[acp] + NADP(+)  (intracellular)
   Genes: MetaCyc_GHIM_2118_MONOMER

44. MNXR20008_i, EC 4.2.1.59
   H2O + a trans hexadecenoyl-[acp] <-> an (R)-3-hydroxypalmitoyl-[acp]  (intracellular)

45. MNXR64043_i, EC 1.1.1.100
   H(+) + a cis-delta21-3-oxo-C40:1-[acp] + NADPH <-> a cis-delta21-3-hydroxyC40:1-[acp] + NADP(+)  (intracellular)
   Genes: MetaCyc_GHIM_2118_MONOMER

46. MNXR64012_i, EC 1.1.1.100
   H(+) + a cis-delta19-3-oxo-C38:1-[acp] + NADPH <-> a cis-delta19-3-hydroxyC38:1-[acp] + NADP(+)  (intracellular)
   Genes: MetaCyc_GHIM_2118_MONOMER

47. MNXR64031_i, EC 1.1.1.100
   H(+) + a cis,cis-delta13,25-3-oxo-C44:2-[acp] + NADPH <-> a cis,cis-delta13,25-3-hydroxyC44:2-[acp] + NADP(+)  (intracellular)
   Genes: MetaCyc_GHIM_2118_MONOMER

48. MNXR23892_i, EC 1.1.1.100
   H(+) + a 3-oxo-cis-vaccenoyl-[acp] + NADPH <-> a (R)-3-hydroxy-cis-vaccenoyl-[acp] + NADP(+)  (intracellular)
   Genes: MetaCyc_GHIM_2118_MONOMER

49. MNXR23893_i, EC 4.2.1.59
   a (R)-3-hydroxy-cis-vaccenoyl-[acp] <-> a cis-vaccen-2-enoyl-[acp] + H2O  (intracellular)

50. MNXR23894_i
   H(+) + a cis-vaccen-2-enoyl-[acp] + NADPH <-> a cis-vaccenoyl-[acp] + NADP(+)  (intracellular)

51. MNXR37890_i, EC 3.1.2.14
   H(+) + cis-vaccenate + holo-[acyl-carrier protein] <-> a cis-vaccenoyl-[acp] + H2O  (intracellular)

52. MNXR20965_i, EC 1.1.1.100
   H(+) + a 3-oxo-cis-Δ7-tetradecenoyl-[acp] + NADPH <-> a 3R-hydroxy cis Δ7-tetradecenoyl-[acp] + NADP(+)  (intracellular)
   Genes: MetaCyc_GHIM_2118_MONOMER

53. MNXR20966_i, EC 4.2.1.59
   a 3R-hydroxy cis Δ7-tetradecenoyl-[acp] <-> a trans-Δ3-cis-Δ7-tetradecenoyl-[acp] + H2O  (intracellular)

54. MNXR20967_i, EC 1.3.1.10
   H(+) + a trans-Δ3-cis-Δ7-tetradecenoyl-[acp] + NADPH <-> a cis-Δ7-tetradecenoyl-[acp] + NADP(+)  (intracellular)

55. MNXR37316_i, EC 2.3.1.41
   a 3-oxo-cis-Δ9-hexadecenoyl-[acp] + CO(2) + holo-[acyl-carrier protein] <-> a cis-Δ7-tetradecenoyl-[acp] + a malonyl-[acp]  (intracellular)
   Genes: MetaCyc_GHIM_2115_MONOMER

56. MNXR36778_i, EC 2.3.1.179
   a 3-oxo-cis-vaccenoyl-[acp] + CO(2) + holo-[acyl-carrier protein] <-> a palmitoleoyl-[acp] + a malonyl-[acp]  (intracellular)

57. MNXR37888_i, EC 3.1.2.14
   H2O + a palmitoleoyl-[acp] <-> H(+) + holo-[acyl-carrier protein] + palmitoleate  (intracellular)

58. MNXR37889_i, EC 3.1.2.14
   petroselinate + holo-[acyl-carrier protein] <-> a petroselinoyl-[acp] + H2O  (intracellular)

59. MNXR36854_i, EC 3.1.2.14
   H2O + an oleoyl-[acp] <-> oleate + holo-[acyl-carrier protein]  (intracellular)

60. MNXR37887_i, EC 3.1.2.14
   H2O + a palmitoyl-[acp] <-> H(+) + palmitate + holo-[acyl-carrier protein]  (intracellular)

61. MNXR63775_i, EC 3.1.2.14
   H2O + a stearoyl-[acp] <-> H(+) + stearate + holo-[acyl-carrier protein]  (intracellular)

62. MNXR38007_i, EC 2.3.1.51
   1-palmitoyl-sn-glycerol 3-phosphate + a palmitoyl-[acp] <-> dipalmitoyl phosphatidate + holo-[acyl-carrier protein]  (intracellular)

63. MNXR37413_i, EC 2.3.1.41
   a 3-oxo-pimelyl-[acp] methyl ester + CO(2) + holo-[acyl-carrier protein] <-> a glutaryl-[acp] methyl ester + a malonyl-[acp]  (intracellular)
   Genes: MetaCyc_GHIM_2121_MONOMER

64. MNXR64084_i, EC 2.3.1.41
   a cis-delta15-C34:1-[acp] + a malonyl-[acp] <-> a cis-delta17-3-oxo-C36:1-[acp] + CO(2) + holo-[acyl-carrier protein]  (intracellular)
   Genes: MetaCyc_GHIM_2121_MONOMER

65. MNXR64086_i, EC 1.1.1.100
   H(+) + a cis-delta17-3-oxo-C36:1-[acp] + NADPH <-> a cis-delta17-3-hydroxyC36:1-[acp] + NADP(+)  (intracellular)
   Genes: MetaCyc_GHIM_2118_MONOMER

66. MNXR64085_i, EC 1.1.1.100
   H(+) + a cis,cis-delta11,29-3-oxo-C48:2-[acp] + NADPH <-> a cis,cis-delta11,29-3-hydroxy C48:2-[acp] + NADP(+)  (intracellular)
   Genes: MetaCyc_GHIM_2118_MONOMER

67. MNXR64074_i, EC 1.1.1.100
   H(+) + a cis,cis-delta21,39-3-oxo-C58:2-[acp] + NADPH <-> a cis,cis-delta21,39-3-hydroxyC58:2-[acp] + NADP(+)  (intracellular)
   Genes: MetaCyc_GHIM_2118_MONOMER

68. MNXR64040_i, EC 1.1.1.100
   H(+) + a cis,cis-delta7,19-3-oxo-C38:2-[acp] + NADPH <-> a cis,cis-delta7,19-3-hydroxyC38:2-[acp] + NADP(+)  (intracellular)
   Genes: MetaCyc_GHIM_2118_MONOMER

69. MNXR21510_i, EC 1.1.1.100
   H(+) + a 3-oxo-pimelyl-[acp] methyl ester + NADPH <-> a 3R-hydroxypimelyl-[acp] methyl ester + NADP(+)  (intracellular)
   Genes: MetaCyc_GHIM_2118_MONOMER

70. MNXR64091_i, EC 1.1.1.100
   H(+) + a cis,cis-delta19,31-3-oxo-C50:2-[acp] + NADPH <-> a cis,cis-delta19,31-3-hydroxyC50:2-[acp] + NADP(+)  (intracellular)
   Genes: MetaCyc_GHIM_2118_MONOMER

71. MNXR24442_i, EC 1.1.1.100
   NADPH + a 3-oxo-behenoyl-[acp] <-> NADP(+) + a (R)-3-hydroxybehenoyl-[acp]  (intracellular)
   Genes: MetaCyc_GHIM_2118_MONOMER

72. MNXR24505_i, EC 4.2.1.-
   H2O + a trans-docos-2-enoyl-[acp] <-> a (R)-3-hydroxybehenoyl-[acp]  (intracellular)

73. MNXR64024_i, EC 1.1.1.100
   H(+) + a cis,cis-delta5,23-3-oxo-C42:2-[acp] + NADPH <-> a cis,cis-delta5,23-3-hydroxyC42:2-[acp] + NADP(+)  (intracellular)
   Genes: MetaCyc_GHIM_2118_MONOMER

74. MNXR64017_i, EC 1.1.1.100
   H(+) + a cis,cis-delta15,33-3-oxo-C52:2-[acp] + NADPH <-> a cis,cis-delta15,33-3-hydroxy C52:2-[acp] + NADP(+)  (intracellular)
   Genes: MetaCyc_GHIM_2118_MONOMER

75. MNXR23932_i, EC 1.1.1.100
   H(+) + a 3-oxo-stearoyl-[acp] + NADPH <-> a (R)-3-hydroxystearoyl-[acp] + NADP(+)  (intracellular)
   Genes: MetaCyc_GHIM_2118_MONOMER

76. MNXR23933_i, EC 4.2.1.59
   a trans-octadec-2-enoyl-[acp] + H2O <-> a (R)-3-hydroxystearoyl-[acp]  (intracellular)

77. MNXR64080_i, EC 1.1.1.100
   H(+) + a cis-delta5-3-oxo-C24:1-[acp] + NADPH <-> a cis-delta5-3-hydroxyC24:1-[acp] + NADP(+)  (intracellular)
   Genes: MetaCyc_GHIM_2118_MONOMER

78. NADPH:quinone oxidoreductase, EC 1.6.5.10, 1.6.5.2
   H(+) + a quinone + NADPH <-> a quinol + NADP(+)  (intracellular)
   Genes: MetaCyc_GHIM_1309_MONOMER

79. MNXR64056_i, EC 1.1.1.100
   H(+) + a cis,cis-delta7,25-3-oxo-C44:2-[acp] + NADPH <-> a cis,cis-delta7,25-3-hydroxyC44:2-[acp] + NADP(+)  (intracellular)
   Genes: MetaCyc_GHIM_2118_MONOMER

80. MNXR62742_i, EC 1.1.1.100
   H(+) + NADPH + a 3-oxo-docosapentaenoyl [acp] <-> NADP(+) + 3R-hydroxy-docosapentaenoyl [acp]  (intracellular)
   Genes: MetaCyc_GHIM_2118_MONOMER

81. MNXR62581_i, EC 1.6.5.2
   H(+) + plastoquinone-9 + NADPH <-> plastoquinol-9 + NADP(+)  (intracellular)

82. MNXR26753_i, EC 1.10.3.9
   2 plastoquinol-9 + dioxygen <-> 2 plastoquinone-9 + 2 H2O + 4 hnu  (intracellular)
   Genes: MetaCyc_GHIM_2076_MONOMER or MetaCyc_GHIM_2082_MONOMER

83. MNXR20969_i, EC 1.1.1.100
   H(+) + a 3-oxo-cis-Δ9-hexadecenoyl-[acp] + NADPH <-> a 3R-hydroxy cis Δ9-hexadecenoyl-[acp] + NADP(+)  (intracellular)
   Genes: MetaCyc_GHIM_2118_MONOMER

84. MNXR20970_i, EC 4.2.1.59
   a 3R-hydroxy cis Δ9-hexadecenoyl-[acp] <-> a trans-Δ3-cis-Δ9-hexadecenoyl-[acp] + H2O  (intracellular)

85. MNXR20971_i, EC 1.3.1.10
   H(+) + a trans-Δ3-cis-Δ9-hexadecenoyl-[acp] + NADPH <-> NADP(+) + a palmitoleoyl-[acp]  (intracellular)

86. MNXR23864_i, EC 1.1.1.100
   H(+) + NADPH + a 3-oxo-hexanoyl-[acp] <-> an (R)-3-hydroxyhexanoyl-[acp] + NADP(+)  (intracellular)
   Genes: MetaCyc_GHIM_2118_MONOMER

87. MNXR23865_i, EC 4.2.1.59
   H2O + a trans hex-2-enoyl-[acp] <-> an (R)-3-hydroxyhexanoyl-[acp]  (intracellular)

88. MNXR62733_i, EC 1.1.1.100
   H(+) + NADPH + 3-oxo-eicosatrienoyl-CoA <-> NADP(+) + 3-hydroxy-eicosatrienoyl-CoA  (intracellular)
   Genes: MetaCyc_GHIM_2118_MONOMER

89. MNXR62516_i, EC 1.2.1.-
   H(+) + H(+) + apo-4'-lycopenoate + NADPH <-> apo-4'-lycopenal + H2O + NADP(+)  (intracellular)
   Genes: MetaCyc_GHIM_655_MONOMER

90. MNXR23861_i, EC 1.1.1.100
   H(+) + NADPH + an acetoacetyl-[acp] <-> NADP(+) + a (R)-3-hydroxybutanoyl-[acp]  (intracellular)
   Genes: MetaCyc_GHIM_2118_MONOMER

91. MNXR20006_i, EC 4.2.1.59
   H2O + a crotonyl-[acp] <-> a (R)-3-hydroxybutanoyl-[acp]  (intracellular)

92. MNXR3146_i, EC 1.1.1.86
   H(+) + (S)-2-hydroxy-2-ethyl-3-oxobutanoate + NADPH <-> (2R,3R)-2,3-dihydroxy-3-methylpentanoate + NADP(+)  (intracellular)
   Genes: MetaCyc_GHIM_387_MONOMER

93. MNXR64075_i, EC 1.1.1.100
   H(+) + a cis,cis-delta11,23-3-oxo-C42:2-[acp] + NADPH <-> a cis,cis-delta11,23-3-hydroxyC42:2-[acp] + NADP(+)  (intracellular)
   Genes: MetaCyc_GHIM_2118_MONOMER

94. MNXR23874_i, EC 1.1.1.100
   H(+) + NADPH + a 3-oxo-dodecanoyl-[acp] <-> a (R)-3-hydroxydodecanoyl-[acp] + NADP(+)  (intracellular)
   Genes: MetaCyc_GHIM_2118_MONOMER

95. MNXR23875_i, EC 4.2.1.59
   H2O + a trans dodec-2-enoyl-[acp] <-> a (R)-3-hydroxydodecanoyl-[acp]  (intracellular)

96. MNXR64058_i, EC 1.1.1.100
   H(+) + a cis,cis-delta5,17-3-oxo-C36:2-[acp] + NADPH <-> a cis,cis-delta5,17-3-hydroxyC36:2[acp] + NADP(+)  (intracellular)
   Genes: MetaCyc_GHIM_2118_MONOMER

97. MNXR64025_i, EC 1.1.1.100
   H(+) + a cis,cis-delta17,35-3-oxo-C54:2-[acp] + NADPH <-> a cis,cis-delta17,35-3-hydroxyC54:2-[acp] + NADP(+)  (intracellular)
   Genes: MetaCyc_GHIM_2118_MONOMER

98. MNXR23871_i, EC 1.1.1.100
   H(+) + NADPH + a 3-oxo-decanoyl-[acp] <-> NADP(+) + an (R)-3-hydroxydecanoyl-[acp]  (intracellular)
   Genes: MetaCyc_GHIM_2118_MONOMER

99. MNXR20342_i, EC 4.2.1.59
   H2O + a trans-Δ2-decenoyl-[acp] <-> an (R)-3-hydroxydecanoyl-[acp]  (intracellular)

100. MNXR64037_i, EC 1.1.1.100
   H(+) + a cis,cis-delta9,21-3-oxo-C40:2-[acp] + NADPH <-> a cis,cis-delta9,21-3-hydroxyC40:2-[acp] + NADP(+)  (intracellular)
   Genes: MetaCyc_GHIM_2118_MONOMER

101. MNXR23868_i, EC 1.1.1.100
   H(+) + NADPH + a 3-oxo-octanoyl-[acp] <-> a (R)-3-hydroxyoctanoyl-[acp] + NADP(+)  (intracellular)
   Genes: MetaCyc_GHIM_2118_MONOMER

102. MNXR20007_i, EC 4.2.1.59
   H2O + a trans oct-2-enoyl-[acp] <-> a (R)-3-hydroxyoctanoyl-[acp]  (intracellular)

103. MNXR64011_i, EC 1.1.1.100
   H(+) + a cis,cis-delta13,31-3-oxo-C50:2-[acp] + NADPH <-> a cis,cis-delta13,31-3-hydroxy C50:2-[acp] + NADP(+)  (intracellular)
   Genes: MetaCyc_GHIM_2118_MONOMER

104. MNXR23878_i, EC 1.1.1.100
   H(+) + NADPH + a 3-oxo-myristoyl-[acp] <-> NADP(+) + an (3R)-3-hydroxymyristoyl-[acp]  (intracellular)
   Genes: MetaCyc_GHIM_2118_MONOMER

105. MNXR23879_i, EC 4.2.1.59
   H2O + a trans tetradec-2-enoyl-[acp] <-> an (3R)-3-hydroxymyristoyl-[acp]  (intracellular)

106. MNXR64052_i, EC 1.1.1.100
   H(+) + a cis-delta7-3-oxo-C26:1-[acp] + NADPH <-> a cis-delta7-3-hydroxyC26:1-[acp] + NADP(+)  (intracellular)
   Genes: MetaCyc_GHIM_2118_MONOMER

107. MNXR64073_i, EC 1.1.1.100
   H(+) + a cis,cis-delta9,27-3-oxo-C46:2-[acp] + NADPH <-> a cis,cis-delta9,27-3-hydroxyC46:2-[acp] + NADP(+)  (intracellular)
   Genes: MetaCyc_GHIM_2118_MONOMER

108. MNXR64065_i, EC 1.1.1.100
   H(+) + a cis,cis-delta15,27-3-oxo-C46:2-[acp] + NADPH <-> a cis,cis-delta15,27-3-hydroxyC46:2-[acp] + NADP(+)  (intracellular)
   Genes: MetaCyc_GHIM_2118_MONOMER

109. MNXR64059_i, EC 1.1.1.100
   H(+) + a cis,cis-delta19,37-3-oxo-C56:2-[acp] + NADPH <-> a cis,cis-delta19,37-3-hydroxy-C56:2-[acp] + NADP(+)  (intracellular)
   Genes: MetaCyc_GHIM_2118_MONOMER

110. MNXR64051_i, EC 1.1.1.100
   H(+) + a cis-delta15-3-oxo-C34:1-[acp] + NADPH <-> a cis-delta15-3-hydroxyC34:1-[acp] + NADP(+)  (intracellular)
   Genes: MetaCyc_GHIM_2118_MONOMER

111. MNXR64039_i, EC 1.1.1.100
   H(+) + a cis-delta13-3-oxo-C32:1-[acp] + NADPH <-> a cis-delta13-3-hydroxyC32:1-[acp] + NADP(+)  (intracellular)
   Genes: MetaCyc_GHIM_2118_MONOMER

112. RXN-14023
   glycolaldehyde + H(+) + NADPH <-> ethylene glycol + NADP(+)  (intracellular)
   Genes: MetaCyc_GHIM_655_MONOMER

113. MNXR23888_i, EC 1.1.1.100
   H(+) + a 3-oxo-petroslinoyl-[acp] + NADPH <-> a (R)-3-hydroxypetroselinoyl-[acp] + NADP(+)  (intracellular)
   Genes: MetaCyc_GHIM_2118_MONOMER

114. MNXR23889_i, EC 4.2.1.-
   a petrosel-2-enoyl-[acp] + H2O <-> a (R)-3-hydroxypetroselinoyl-[acp]  (intracellular)

115. MNXR19616_i, EC 1.1.1.100
   H(+) + NADPH + a 3-oxoacyl-[acp] <-> NADP(+) + a (3R)-3-hydroxyacyl-[acyl-carrier protein]  (intracellular)
   Genes: MetaCyc_GHIM_2118_MONOMER

116. MNXR19611_i, EC 4.2.1.59
   H2O + a trans-2-enoyl-[acyl-carrier protein] <-> a (3R)-3-hydroxyacyl-[acyl-carrier protein]  (intracellular)
   Genes: MetaCyc_GHIM_2886_MONOMER

117. MNXR21506_i, EC 1.1.1.100
   H(+) + a 3-oxo-glutaryl-[acp] methyl ester + NADPH <-> a 3R-hydroxyglutaryl-[acp] methyl ester + NADP(+)  (intracellular)

118. MNXR62989_i, EC 1.1.1.100
   H(+) + NADPH + 3-oxo-docosapentaenoyl-CoA <-> NADP(+) + 3-hydroxy-docosapentaenoyl-CoA  (intracellular)
   Genes: MetaCyc_GHIM_2118_MONOMER

119. MNXR62701_i
   H(+) + NADPH + selenodiglutathione(2-) <-> H(+) + NADP(+) + glutathione + glutathioselenol(1-)  (intracellular)

120. MNXR62703_i
   H(+) + NADPH + glutathioselenol(1-) <-> NADP(+) + glutathione + hydrogen selenide  (intracellular)

121. MNXR62674_i, EC 1.8.4.9
   3 H(+) + selenous acid + AMP + glutathione disulfide(2-) <-> 2 H(+) + adenosine 5'-phosphoselenate + 2 glutathione  (intracellular)

122. S-(2-Hydroxyacyl)glutathione hydrolase, EC 3.1.2.6
   H2O + S-(2-hydroxyacyl)glutathione <-> glutathione + 2-hydroxy carboxylate  (intracellular)
   Genes: MetaCyc_GHIM_1248_MONOMER

123. MNXR1262_i
   H(+) + cobalt-precorrin-6A + NADPH <-> cobalt-precorrin-6B + NADP(+)  (intracellular)
   Genes: MetaCyc_GHIM_1605_MONOMER

124. MNXR17541_i, EC 2.1.1.-
   H(+) + S-adenosyl-L-homocysteine + cobalt-precorrin-7 <-> S-adenosyl-L-methionine + cobalt-precorrin-6B  (intracellular)
   Genes: MetaCyc_GHIM_1611_MONOMER

125. MNXR20781_i, EC 1.97.1.-
   S-adenosyl-L-methionine + an inactive ribonucleoside triphosphate reductase <-> an active ribonucleoside triphosphate reductase + 5'-deoxyadenosine + L-methionine zwitterion  (intracellular)
   Genes: MetaCyc_GHIM_2187_MONOMER

126. MNXR57577_i, EC 4.1.99.17
   3 H(+) + 5'-deoxyadenosine + formate + L-methionine zwitterion + 4-amino-2-methyl-5-phosphonatomethylpyrimidine(2-) + carbon monoxide <-> S-adenosyl-L-methionine + 5-amino-1-(5-phosphonato-D-ribosyl)imidazol-3-ium  (intracellular)
   Genes: MetaCyc_GHIM_749_MONOMER

127. MNXR24120_i, EC 2.4.99.17
   2 H(+) + an epoxyqueuosine34 in tRNA + adenine + L-methionine zwitterion <-> a 7-aminomethyl-7-deazaguanosine34 in tRNA + S-adenosyl-L-methionine  (intracellular)
   Genes: MetaCyc_GHIM_1228_MONOMER

128. MNXR63854_i, EC 2.4.2.29
   7-ammoniomethyl-7-deazaguanine + a guanine34 in tRNA <-> a 7-aminomethyl-7-deazaguanosine34 in tRNA + guanine  (intracellular)
   Genes: MetaCyc_GHIM_1240_MONOMER

129. MNXR62085_i, EC 2.4.2.29
   H(+) + queuine + a guanine34 in tRNA <-> guanine + queuosine at position 34 of a tRNA  (intracellular)
   Genes: MetaCyc_GHIM_1240_MONOMER

130. MNXR49556_i
   an epoxyqueuosine34 in tRNA <-> queuosine at position 34 of a tRNA  (intracellular)

131. MNXR24172_i, EC 3.2.2.1
   H2O + guanosine <-> aldehydo-D-ribose + guanine  (intracellular)

132. MNXR24255_i
   beta-D-ribose <-> aldehydo-D-ribose  (intracellular)

133. MNXR6175_i, EC 3.2.2.3
   H2O + uridine <-> uracil + aldehydo-D-ribose  (intracellular)

134. MNXR5507_i, EC 3.2.2.-
   H2O + cytidine <-> aldehydo-D-ribose + cytosine  (intracellular)

135. MNXR49698_i, EC 2.1.1.-
   S-adenosyl-L-homocysteine + a methylated methyl acceptor <-> S-adenosyl-L-methionine + a demethylated methyl acceptor  (intracellular)

136. R02961, EC 2.1.1.72
   H(+) + DNA-6-Methyl-Amino-Purines + S-adenosyl-L-homocysteine <-> DNA-Adenines + S-adenosyl-L-methionine  (intracellular)
   Genes: MetaCyc_GHIM_924_MONOMER or MetaCyc_GHIM_1106_MONOMER or MetaCyc_GHIM_2968_MONOMER

137. MNXR1632_i, EC 2.1.1.64
   H(+) + S-adenosyl-L-homocysteine + ubiquinol-8 <-> S-adenosyl-L-methionine + 3-demethylubiquinol-8  (intracellular)
   Genes: MetaCyc_GHIM_603_MONOMER

138. MNXR62055_i, EC 1.14.-.-
   H2O + 3-demethylubiquinol-8 + an oxidized electron acceptor <-> 5-methoxy-2-methyl-3-octaprenylhydroquinone + AH2 + dioxygen  (intracellular)

139. MNXR36762_i, EC 2.1.1.201
   H(+) + 5-methoxy-2-methyl-3-octaprenylhydroquinone + S-adenosyl-L-homocysteine <-> S-adenosyl-L-methionine + 6-methoxy-2-octaprenylhydroquinone  (intracellular)
   Genes: MetaCyc_GHIM_2112_MONOMER

140. MNXR36761_i, EC 1.14.13.-
   H2O + NADP(+) + 6-methoxy-2-octaprenylhydroquinone <-> H(+) + 2-methoxy-6-(all-trans-octaprenyl)phenol + dioxygen + NADPH  (intracellular)

141. MNXR19333_i, EC 1.13.12.16
   nitroethane + dioxygen <-> nitrite + acetaldehyde + MNXM9214_i  (intracellular)
   Genes: MetaCyc_GHIM_2116_MONOMER

142. MNXR9226_i, EC 3.7.1.12
   H2O + cobalt-precorrin-5A <-> H(+) + cobalt-precorrin-5B + acetaldehyde  (intracellular)
   Genes: MetaCyc_GHIM_1607_MONOMER